AGORA2 Streptococcus mutans TCI 116: Exchange/demand reaction
Organism: Streptococcus mutans TCI 116
160 reactions and 118 genes.

- ATP + H2O => ADP + H+ + phosphate in the cytosol. Demand for ATP, Cytosolic, no gene assigned. MetaNetX MNXR892.
- => DNA replication in the cytosol. DNA replication, encoded by K5W_RS0102105 and unknown gene and K5W_RS0107535 and K5W_RS0106990 and K5W_RS0108605 and K5W_RS0107155 and K5W_RS0100010 and K5W_RS0107765 and K5W_RS0105440 and K5W_RS0107770 and (I6L88_RS00510 [WP_002261867.1] or K5W_RS0108360 or I6L88_RS00115 [WP_002263454.1]) and K5W_RS0105375 and K5W_RS0105295 and (topA [WP_002262866.1] or K5W_RS0104460) and K5W_RS0105470 and K5W_RS0102615 and K5W_RS0106845 and (K5W_RS0105015 or WP_011074585.1) and unknown gene and (dnaA [WP_002262648.1] or K5W_RS0100005) and K5W_RS0102780 and (WP_029380778.1 or K5W_RS0103650) and (K5W_RS0105795 or WP_002263167.1).
- => Protein biosynthesis in the cytosol. Protein biosynthesis, encoded by K5W_RS0108995 and K5W_RS0106840 and K5W_RS0101400 and K5W_RS0109040 and K5W_RS0109110 and K5W_RS0109025 and K5W_RS0107175 and K5W_RS0109475 and K5W_RS0109710 and K5W_RS0101950 and K5W_RS0107420 and unknown gene and K5W_RS0100700 and K5W_RS0109085 and K5W_RS0100720 and K5W_RS0100555 and K5W_RS0109115 and K5W_RS0105955 and (K5W_RS0102110 or fmt [WP_002263042.1]) and K5W_RS0101450 and K5W_RS0109605 and K5W_RS0109145 and K5W_RS0109095 and K5W_RS0103785 and K5W_RS0108175 and K5W_RS0109050 and K5W_RS0109035 and K5W_RS0108710 and K5W_RS0103125 and K5W_RS0105845 and K5W_RS0108165 and K5W_RS0109105 and K5W_RS0109000 and K5W_RS0100055 and K5W_RS0105895 and K5W_RS0103120 and K5W_RS0104265 and K5W_RS0103430 and K5W_RS0109075 and K5W_RS0103775 and (K5W_RS0108735 or K5W_RS0109480 or K5W_RS0107285) and K5W_RS0108365 and K5W_RS0107945 and K5W_RS0102890 and K5W_RS0101955 and K5W_RS0106830 and K5W_RS0108980 and K5W_RS0109070 and (K5W_RS0109460 or K5W_RS0108180) and K5W_RS0100780 and K5W_RS0109465 and K5W_RS0109030 and K5W_RS0103635 and K5W_RS0109090 and K5W_RS0108935 and unknown gene and K5W_RS0109445 and K5W_RS0101545 and K5W_RS0101550 and unknown gene and K5W_RS0103860 and K5W_RS0109055 and unknown gene and K5W_RS0108990 and K5W_RS0108170 and K5W_RS0107365 and K5W_RS0109020 and K5W_RS0100775 and K5W_RS0108465 and K5W_RS0109065 and K5W_RS0108355 and K5W_RS0104260 and K5W_RS0105080 and K5W_RS0109080 and K5W_RS0102475 and K5W_RS0109060 and K5W_RS0109625.
- => RNA transcription in the cytosol. RNA transcription, encoded by K5W_RS0101840 and (WP_002262511.1 or K5W_RS0101430) and K5W_RS0108985 and K5W_RS0108920 and K5W_RS0108925 and K5W_RS0103655 and K5W_RS0106860 and (K5W_RS0106850 or WP_002275918.1) and K5W_RS0103875 and K5W_RS0104010 and K5W_RS0106865 and unknown genes.
Boundary reactions, cytosol, leaves the system: 2-(Hydroxymethyl)phenol; 4-Hydroxy-benzyl alcohol; 5-deoxyribose; 5-Methylthio-D-ribose; Hydroquinone; teichuronic acid (GlcA + GalNac, 45 repeating unit).
Boundary reactions, cytosol, both ways: 4,5-dihydroxy-2,3-pentanedione; Produced biomass; Peptidoglycan polymer (n-1 subunits).
Boundary reactions, extracellular space, both ways: 4-Aminobenzoate; chenodeoxycholate; L-cysteate(1-); Acetate; Acetaldehyde; N-acetyl-D-glucosamine; (R)-Acetoin; Adenine; L-alanine; L-alanyl-L-aspartate; L-alanyl-L-glutamine; L-alanyl-L-glutamate; L-alanylglycine; L-alanyl-L-histidine; L-alanyl-L-leucine; L-alanyl-L-threonine; L-arabinose; Arbutin; L-arginine; Arsenobetaine; L-aspartate; Biotin; butanesulfonate; benzoate; Benzamide; calcium(2+); Cadmium; cellobiose; L-cysteinylglycine; Choline; Cholate; Choline sulfate; Citrate; Chloride; Carbon dioxide; Co2+; L-Carnitine; crotonobetaine; Cu2+; L-cysteine; deoxycholic acid; Gemcitabine; 2,2-Difluorodeoxyuridine; glycochenodeoxycholate; Diacetyl; ethanesulfonate; Ethanol; Fe2+; Fe3+; Ferrichrome; Folate; Formate; D-Fructose; D-Galactose; galactitol; D-Glucosamine; gamma-butyrobetaine; glycocholate; D-glucose; L-glutamine; L-glutamate; Glycine; Glycyl-L-asparagine; Glycyl-L-aspartate; glycine betaine; Gly-Cys; Glycyl-L-glutamine; Glycyl-L-glutamate; Glycylleucine; Glycyl-L-methionine; Glycylphenylalanine; Glycylproline; Glycyl-L-tyrosine; Guanine; proton; Water; Hydrogen sulfide; hexanesulfonate; Hg2+; L-histidine; L-isoleucine; Chicory inulin; Isethionic acid; potassium; Kestose (2 fru, 1 glc inulin-type fructo-oligosaccharide); Kestopentaose (4 fru, 1 glc inulin-type fructo-oligosaccharide); Kestotetraose (3 fru, 1 glc inulin-type fructo-oligosaccharide); L-lactate; Lactose; L-leucine; L-lysine; Maltose; Maltohexaose; maltotriose; D-Mannose; mannotriose (beta-1,4); Melibiose; D-Methionine; L-methionine; L-methionyl-L-alanine; L-methionine-R-sulfoxide; L-Methionine Sulfoxide; magnesium; Mn2+; D-Mannitol; 3-(n-Morpholino)Propanesulfonic Acid; Menaquinone 7; methanesulfonate; Nicotinate; Nicotinamide; Ammonium; NMN; O2; Lead; L-phenylalanine; Protoheme; hydrogenphosphate; (R)-Pantothenate; L-proline; Putrescine; Pyridoxamine; Raffinose; Riboflavin; Salicin; D-glucitol; L-serine; sulfate; Spermidine; starch, structure 1 (1,6-{7[1,4-Glc], 4[1,4-Glc]}); starch, structure 2 (1,6-{2[1,4-Glc], [1,4-Glc]}); Stachyose; Succinate; Sucrose; sulfoacetate; Taurine; taurocholate; taurochenodeoxycholate; Taurodeoxycholic acid; Thiamin; L-threonine; Trehalose; L-tryptophan; L-tyrosine; uracil; L-valine; xylitol; Zinc.

Genes: K5W_RS0102105, K5W_RS0107535, K5W_RS0106990, K5W_RS0108605, K5W_RS0107155, K5W_RS0100010, K5W_RS0107765, K5W_RS0105440, K5W_RS0107770, I6L88_RS00510, K5W_RS0108360, I6L88_RS00115, K5W_RS0105375, K5W_RS0105295, topA, K5W_RS0104460, K5W_RS0105470, K5W_RS0102615, K5W_RS0106845, K5W_RS0105015, WP_011074585.1, dnaA, K5W_RS0100005, K5W_RS0102780, WP_029380778.1, K5W_RS0103650, K5W_RS0105795, WP_002263167.1, K5W_RS0108995, K5W_RS0106840, K5W_RS0101400, K5W_RS0109040, K5W_RS0109110, K5W_RS0109025, K5W_RS0107175, K5W_RS0109475, K5W_RS0109710, K5W_RS0101950, K5W_RS0107420, K5W_RS0100700, K5W_RS0109085, K5W_RS0100720, K5W_RS0100555, K5W_RS0109115, K5W_RS0105955, K5W_RS0102110, fmt, K5W_RS0101450, K5W_RS0109605, K5W_RS0109145, K5W_RS0109095, K5W_RS0103785, K5W_RS0108175, K5W_RS0109050, K5W_RS0109035, K5W_RS0108710, K5W_RS0103125, K5W_RS0105845, K5W_RS0108165, K5W_RS0109105, K5W_RS0109000, K5W_RS0100055, K5W_RS0105895, K5W_RS0103120, K5W_RS0104265, K5W_RS0103430, K5W_RS0109075, K5W_RS0103775, K5W_RS0108735, K5W_RS0109480, K5W_RS0107285, K5W_RS0108365, K5W_RS0107945, K5W_RS0102890, K5W_RS0101955, K5W_RS0106830, K5W_RS0108980, K5W_RS0109070, K5W_RS0109460, K5W_RS0108180, K5W_RS0100780, K5W_RS0109465, K5W_RS0109030, K5W_RS0103635, K5W_RS0109090, K5W_RS0108935, K5W_RS0109445, K5W_RS0101545, K5W_RS0101550, K5W_RS0103860, K5W_RS0109055, K5W_RS0108990, K5W_RS0108170, K5W_RS0107365, K5W_RS0109020, K5W_RS0100775, K5W_RS0108465, K5W_RS0109065, K5W_RS0108355, K5W_RS0104260, K5W_RS0105080, K5W_RS0109080, K5W_RS0102475, K5W_RS0109060, K5W_RS0109625, K5W_RS0101840, WP_002262511.1, K5W_RS0101430, K5W_RS0108985, K5W_RS0108920, K5W_RS0108925, K5W_RS0103655, K5W_RS0106860, K5W_RS0106850, WP_002275918.1, K5W_RS0103875, K5W_RS0104010, K5W_RS0106865